Zeatin biosynthesis in an organism or community that the file does not name
Subsystem of Pseudomonas_SEED_model (YongNie-PKU/GSMM-models), a genome-scale metabolic model of an organism or community that the file does not name. It holds 3 reactions and 2 genes.
The model file names no subsystems; reactions are grouped by the subsystem or pathway that their identifiers have in BiGG, VMH, KEGG or MetaCyc, so a group may be only a fragment of its pathway.

1. UDP-D-xylose:zeatin O-beta-D-xylosyltransferase (rxn01528_c0), EC 2.4.2.40
   UDP-xylose + Zeatin ⇌ UDP + O-beta-D-Xyloxylzeatin  (cytosol_0)
   Genes: QKJ36746.1

2. 2-Isopentenyl-diphosphate:ATP delta2-isopentenyltransferase (rxn07841_c0), EC 2.5.1.-, 2.5.1.112
   ATP + DMAPP ⇌ PPi + H+ + Isopentenyl-ATP  (cytosol_0)
   Genes: QKJ34265.1

3. 2-Isopentenyl-diphosphate:ADP delta2-isopentenyltransferase (rxn07842_c0), EC 2.5.1.-, 2.5.1.112
   ADP + DMAPP ⇌ PPi + H+ + Isopentenyl-ADP  (cytosol_0)
   Genes: QKJ34265.1

Genes: QKJ36746.1, QKJ34265.1